One subsystem of phaeogem Phytophthora infestans, a genome-scale metabolic model of Phytophthora infestans: 8 reactions and 5 genes.

1. ATP:1D-myo-inositol 1,3,4,5,6-pentakisphosphate 2-phosphotransferase
   ATP + D-myo-inositol 1,3,4,5,6-pentakisphosphate → ADP + phytate + H+  (cytosol)
   Genes: (PITG_09728T0) or (PITG_16468T0)

2. 5-diphosphoinositol-1,2,3,4,6-pentakisphosphate synthase
   phytate + ATP → 1D-myoinositol 5-diphosphate 1,2,3,4,6-pentakisphosphate + ADP  (cytosol)
   Genes: PITG_03590T0

3. ATP:1D-myo-inositol-5-diphosphate-pentakisphosphate phosphotransferase
   ATP + 1D-myoinositol 5-diphosphate 1,2,3,4,6-pentakisphosphate → ADP + 1D-myo-inositol 1,5-bis(diphosphate) 2,3,4,6-tetrakisphosphate  (cytosol)
   Genes: (PITG_09222T0) or (PITG_03590T0) or (PITG_03590T0 and PITG_17745T0) or (PITG_17745T0)

4. RXN-10979
   ATP + 1D-myoinositol 5-diphosphate 1,2,3,4,6-pentakisphosphate → ADP + 3,5-bisdiphosphoinositol-1D-myo-inositol 2,3,4,6-tetrakisphosphate  (cytosol)
   Genes: (PITG_03590T0) or (PITG_03590T0 and PITG_17745T0) or (PITG_09222T0) or (PITG_17745T0)

5. RXN-10971
   ATP + phytate + H+ → ADP + 1D-myo-inositol 3-diphosphate 1,2,4,5,6-pentakisphosphate  (cytosol)
   Genes: PITG_03590T0

6. RXN-10973
   1D-myo-inositol 3-diphosphate 1,2,4,5,6-pentakisphosphate + ATP → 3,5-bisdiphosphoinositol-1D-myo-inositol 2,3,4,6-tetrakisphosphate + ADP + H+  (cytosol)
   Genes: (PITG_03590T0) or (PITG_09222T0) or (PITG_17745T0) or (PITG_03590T0 and PITG_17745T0)

7. ATP:1D-myo-inositol-hexakisphosphate phosphotransferase
   ATP + phytate → ADP + 1D-myo-inositol 1-diphosphate 2,3,4,5,6-pentakisphosphate  (cytosol)
   Genes: (PITG_03590T0) or (PITG_09222T0) or (PITG_17745T0) or (PITG_03590T0 and PITG_17745T0)

8. ATP:1D-myo-inositol 1-diphosphate 2,3,4,5,6-pentakisphosphate 5-phosphotransferase
   1D-myo-inositol 1-diphosphate 2,3,4,5,6-pentakisphosphate + ATP → 1D-myo-inositol 1,5-bis(diphosphate) 2,3,4,6-tetrakisphosphate + ADP  (cytosol)
   Genes: (PITG_03590T0) or (PITG_09222T0) or (PITG_17745T0) or (PITG_03590T0 and PITG_17745T0)

Genes: PITG_03590T0, PITG_09222T0, PITG_17745T0, PITG_09728T0, PITG_16468T0

Subsystem: inositol diphosphates biosynthesis